Nitrogen cycle - Elizabethkingia sp. JS20170427COW
KEGG pathway elt01310
Organism: Elizabethkingia sp. JS20170427COW (Prokaryotes > Bacteria > Bacteroidota > Elizabethkingia)
Derived from the reference map by orthology, which does not show that the pathway is active here.
Class: Pathway map

This map is essentially the same as map00910 Nitrogen metabolism, but an emphasis here is how chemical compounds are transformed as a biogeochemical cycle and how different microorganisms are involved in specific transformation processes represented by KEGG module M numbers. They include: nitrogen fixation of converting atmospheric nitrogen to ammonia by diazotrophs, such as Rhizobium and Klebsiella, nitrification or oxidation of ammonia to nitrite and nitrate by denitrifying bacteria, such as Nitrosospira, denitrification or reduction of nitrate ultimately to molecular nitrogen by denitrifying bacteria, such as Pseudomonas, dissimilatory nitrate reduction from nitrate to ammonia by many bacteria including Enterobacteria, and annamox or anaerobic ammonium oxidation for conversion of nitrite and ammonium ion directly to molecular nitrogen by certain Planctomycetota. In the nitrogen cycle, eukaryotes are involved only in the energy-consuming assimilatory nitrate reduction. More details of organism groups responsible for each transformation step can be viewed from Taxonomy mapping.

## Denitrification, nitrate => nitrogen (module M00529, partly present)
1. Nitrate => Nitrite. Reaction R00798. No gene is listed for this step.
2. Nitrite => Nitric oxide. Nitric oxide + H2O + Ferricytochrome c <=> Nitrite + Ferrocytochrome c + H+ (R00783, EC 1.7.2.1). Catalysed by nitrite reductase (NO-forming): nirK (FGE20_00755). Alternatively: Nitric oxide + H2O + Oxidized azurin <=> Nitrite + Reduced azurin + H+ (R00785, EC 1.7.2.1). Catalysed by nitrite reductase (NO-forming): nirK.
3. Nitric oxide => Nitrous oxide. 2 Nitric oxide + 2 Ferrocytochrome c + 2 H+ <=> Nitrous oxide + 2 Ferricytochrome c + H2O (R00294, EC 1.7.2.5). Catalysed by nitric oxide reductase subunit B: FGE20_00730.
4. Nitrous oxide => Nitrogen. Nitrogen + 2 Ferricytochrome c + H2O <=> Nitrous oxide + 2 Ferrocytochrome c + 2 H+ (R02804, EC 1.7.2.4). Catalysed by nitrous-oxide reductase: nosZ (FGE20_08755).
